# De Novo Triacylglycerol Biosynthesis TG(i-15:0/20:3(8Z,11Z,14Z)/20:4(8Z,11Z,14Z,17Z)) (SMP0085716, PW086735)

Organism: Caenorhabditis elegans
Category: Metabolic

## Reactions
1. NADH + Dihydroxyacetone phosphate + Hydrogen Ion => NAD + Glycerol 3-phosphate; enzyme: Glycerol-3-phosphate dehydrogenase [NAD(+)], cytoplasmic (gpdh-2)
2. Isopentadecanoyl-CoA + Glycerol 3-phosphate => Coenzyme A + LPA(i-15:0/0:0); enzyme: Probable glycerol-3-phosphate acyltransferase, mitochondrial (acl-6)
3. Transport: LPA(i-15:0/0:0) [Mitochondrial Outer Membrane] => LPA(i-15:0/0:0) [Endoplasmic Reticulum Membrane]
4. LPA(i-15:0/0:0) + Dihomo-gamma-Linolenoyl-CoA => Coenzyme A + PA(i-15:0/20:3(8Z,11Z,14Z)); enzyme: Putative 1-acyl-sn-glycerol-3-phosphate acyltransferase acl-1 (acl-1)
5. Water + PA(i-15:0/20:3(8Z,11Z,14Z)) => DG(i-15:0/20:3(8Z,11Z,14Z)/0:0) + Phosphate; enzyme: LiPIN (Mammalian lipodystrophy associated) homolog (lpin-1)
6. DG(i-15:0/20:3(8Z,11Z,14Z)/0:0) + Eicosatetraenoyl-CoA => Coenzyme A + TG(i-15:0/20:3(8Z,11Z,14Z)/20:4(8Z,11Z,14Z,17Z)); enzyme: O-acyltransferase (mboa-2)

## Linked pathways
Glycolysis via Dihydroxyacetone phosphate

## Proteins
Probable glycerol-3-phosphate dehydrogenase 2 (gpdh-2, P34517); O-acyltransferase (mboa-2, Q9NCE1); LiPIN (Mammalian lipodystrophy associated) homolog (lpin-1, Q9XXT5); Putative 1-acyl-sn-glycerol-3-phosphate acyltransferase acl-1 (acl-1, Q93841); Probable glycerol-3-phosphate acyltransferase, mitochondrial (acl-6, Q22949)

## Metabolites
Coenzyme A; DG(i-15:0/20:3(8Z,11Z,14Z)/0:0); Dihomo-gamma-Linolenoyl-CoA; Dihydroxyacetone phosphate; Eicosatetraenoyl-CoA; Glycerol 3-phosphate; Hydrogen Ion; Isopentadecanoyl-CoA; LPA(i-15:0/0:0); NAD; NADH; PA(i-15:0/20:3(8Z,11Z,14Z)); Phosphate; TG(i-15:0/20:3(8Z,11Z,14Z)/20:4(8Z,11Z,14Z,17Z)); Water

## Summary
A triglyceride (TG, triacylglycerol, TAG, or triacylglyceride) is an ester derived from glycerol and three fatty acids. Triglycerides are the main constituents of body fat in humans and other animals, as well as vegetable fat (Wikipedia). De novo biosynthesis of triglycerides is also known as the phosphatidic acid pathway. All membrane-localized enzymes are coloured dark green in the image. First, dihydroxyacetone phosphate (or glycerone phosphate) from glycolysis is used by the cytoplasmic enzyme glycerol-3-phosphate dehydrogenase [NAD(+)] to synthesize sn-glycerol 3-phosphate. Second, the mitochondrial outer membrane enzyme glycerol-3-phosphate acyltransferase esterifies an acyl-group to the sn-1 position of sn-glycerol 3-phosphate to form 1-acyl-sn-glycerol 3-phosphate (lysophosphatidic acid or LPA). The next three steps are localized to the endoplasmic reticulum membrane. The enzyme 1-acyl-sn-glycerol-3-phosphate acyltransferase converts LPA into phosphatidic acid (1,2-diacyl-sn-glycerol 3-phosphate) by esterifying an acyl-group to the sn-2 position of the glycerol backbone. Next, phosphatidate phosphatase catalyzes the conversion of phosphatidic acid into diacylglycerol. Last, the enzyme diacylglycerol O-acyltransferase synthesizes triacylglycerol from diacylglycerol and a fatty acyl-CoA.